Glycerolipid metabolism in an organism or community that the file does not name
Subsystem of P3_H5 (Mvgnu/glyclact), a genome-scale metabolic model of an organism or community that the file does not name. It holds 3 reactions and 4 genes.
The model file names no subsystems; reactions are grouped by the subsystem or pathway that their identifiers have in BiGG, VMH, KEGG or MetaCyc, so a group may be only a fragment of its pathway.

reaction | equation | compartment | EC | gene rule | PMID
ALCD19y: Alcohol dehydrogenase  glycerol  NADP | D-Glyceraldehyde + H+ + Nicotinamide adenine dinucleotide phosphate - reduced <-> Glycerol + Nicotinamide adenine dinucleotide phosphate | cytosol | 1.1.1.2, 1.1.1.21, 1.1.1.372, 1.1.1.72 | GLKHGKOO_01917 | -
DHAK: Dihydroxyacetone kinase | ATP + Dihydroxyacetone -> ADP + Dihydroxyacetone phosphate + H+ | cytosol | 2.7.1.29 | GLKHGKOO_00060 or GLKHGKOO_00190 | -
GLYALDDr: D-Glyceraldehyde dehydrogenase | D-Glyceraldehyde + H2O + Nicotinamide adenine dinucleotide -> (R)-Glycerate + 2 H+ + Nicotinamide adenine dinucleotide - reduced | cytosol | 1.2.1.3 | GLKHGKOO_02695 | -

Genes: GLKHGKOO_01917, GLKHGKOO_00060, GLKHGKOO_00190, GLKHGKOO_02695